16bestgem Ectocarpus sp7: drosopterin and aurodrosopterin biosynthesis
Organism: Ectocarpus
3 reactions and 10 genes.

- GTP + H2O → H+ + formate + 7,8-dihydroneopterin 3'-triphosphate in the cytosol. GTP 7,8-8,9-dihydrolase, encoded by (Ec_08_006650_2 and Ec_08_006650_1 and Ec_08_006650_3) or (Ec_27_007000_1).
- 7,8-dihydroneopterin 3'-triphosphate → triphosphate + H+ + (6R)-6-pyruvoyl-5,6,7,8-tetrahydropterin in the cytosol. 2-Amino-4-hydroxy-6-(erythro-1,2,3-trihydroxypropyl), encoded by Ec_27_003470_2 and Ec_27_003470_3 and Ec_27_003470_1.
- 7,8-dihydropterin + H2O + H+ → 7,8-dihydrolumazine + ammonium in the cytosol. dihydropterin deaminase, encoded by (Ec_21_006520_1) or (Ec_05_002070_1) or (Ec_16_004770_1).

Genes: Ec_27_003470_2, Ec_27_003470_3, Ec_27_003470_1, Ec_08_006650_2, Ec_08_006650_1, Ec_08_006650_3, Ec_27_007000_1, Ec_21_006520_1, Ec_05_002070_1, Ec_16_004770_1